# Sulfur cycle - Ailuropoda melanoleuca (giant panda)
KEGG pathway aml01320
Organism: Ailuropoda melanoleuca (giant panda) (Eukaryotes > Animals > Mammals > Carnivora)
Genes are placed on KEGG's reference pathway by orthology. The organism may not use every step.
Class: Pathway map

Reactions
* Sulfate => Adenylyl sulfate. ATP + Sulfate <=> Diphosphate + Adenylyl sulfate (R00529, EC 2.7.7.4). Catalysed by 3'-phosphoadenosine 5'-phosphosulfate synthase: PAPSS1 (100466723), PAPSS2 (100471996).
* Adenylyl sulfate => 3'-Phosphoadenylyl sulfate. ATP + Adenylyl sulfate <=> ADP + 3'-Phosphoadenylyl sulfate (R00509, EC 2.7.1.25). Catalysed by 3'-phosphoadenosine 5'-phosphosulfate synthase: PAPSS1, PAPSS2.
